Pathway: Selenocompound metabolism - Geobacillus sp. Y412MC61
KEGG pathway gyc00450
Organism: Geobacillus sp. Y412MC61 (Prokaryotes > Bacteria > Bacilli > Geobacillus)
Genes are placed on KEGG's reference pathway by orthology. The organism may not use every step.
Class: Metabolism > Metabolism of other amino acids

Reactions:
- L-Selenocysteine => L-Alanine + Hydrogen selenide. L-Selenocysteine + Reduced acceptor <=> Hydrogen selenide + L-Alanine + Acceptor (R03599, EC 4.4.1.16). Catalysed by cysteine desulfurase / selenocysteine lyase: GYMC61_3072.
- Selenate => Adenylyl selenate. ATP + Selenate <=> Diphosphate + Adenylyl selenate (R04929, EC 2.7.7.4). Catalysed by sulfate adenylyltransferase: GYMC61_1292.
- L-Selenocysteine => L-Selenocystathionine. O-Phosphorylhomoserine + L-Selenocysteine <=> L-Selenocystathionine + Orthophosphate (R04944, EC 2.5.1.48). Catalysed by cystathionine gamma-synthase: GYMC61_1667.
- L-Selenocystathionine => Selenohomocysteine. L-Selenocystathionine + H2O <=> Selenohomocysteine + Ammonia + Pyruvate (R04941, EC 4.4.1.13). Catalysed by cysteine-S-conjugate beta-lyase: GYMC61_1668; cysteine-S-conjugate beta-lyase: GYMC61_3010.
- Selenohomocysteine => L-Selenomethionine. Selenohomocysteine + 5-Methyltetrahydropteroyltri-L-glutamate <=> L-Selenomethionine + Tetrahydropteroyltri-L-glutamate (R09365, EC 2.1.1.13). Catalysed by 5-methyltetrahydrofolate--homocysteine methyltransferase: GYMC61_1523; methionine synthase / methylenetetrahydrofolate reductase (NADH): GYMC61_1524.
- L-Selenomethionine => Selenomethionyl-tRNA(Met). ATP + L-Selenomethionine + tRNA(Met) <=> AMP + Diphosphate + Selenomethionyl-tRNA(Met) (R04773, EC 6.1.1.10). Catalysed by methionyl-tRNA synthetase: GYMC61_0031.
- L-Selenocysteine => L-Selenocystathionine. O-Succinyl-L-homoserine + L-Selenocysteine <=> L-Selenocystathionine + Succinate (R04946, EC 2.5.1.48). Catalysed by cystathionine gamma-synthase: GYMC61_1667.
- Selenite => Hydrogen selenide. Hydrogen selenide + 3 NADP+ + 3 H2O <=> Selenite + 3 NADPH + 5 H+ (R03596, EC 1.8.1.9). Catalysed by thioredoxin reductase (NADPH): GYMC61_3099, GYMC61_3149.
- Methylselenic acid => Methaneselenol. 2 NADPH + 2 H+ + Methylselenic acid <=> 2 NADP+ + 2 H2O + Methaneselenol (R09372, EC 1.8.1.9). Catalysed by thioredoxin reductase (NADPH): GYMC61_3099, GYMC61_3149.
